Path2Models BMID000000140245: Propanoate metabolism
Organism: Mycobacterium rhodesiae (strain NBB3)
22 reactions and 65 genes.
The model assigns no subsystems; reactions are grouped by the KEGG pathway of their KEGG reaction, so a group may be only a fragment of its pathway. Arrows are two-way because the pipeline did not curate directions.

1. Acetyl-CoA:acetyl-CoA C-acetyltransferase, EC 2.3.1.16, 2.3.1.9
   CoA + acetoacetyl-CoA(4-) <=> 2 acetyl-CoA(4-)  (intracellular)
   Genes: MycrhN_1482 or MycrhN_2269 or MycrhN_2285 or MycrhN_2312 or MycrhN_2616 or MycrhN_3108 or MycrhN_3317 or MycrhN_3510 or MycrhN_3850 or MycrhN_4854 or MycrhN_5191 or MycrhN_6068 or MycrhN_6080

2. 3-Oxopropanoate:NAD+ oxidoreductase (decarboxylating, CoA-acetylating), EC 1.2.1.-, 1.2.1.18, 1.2.1.27
   CoA + 3-oxopropanoate + NAD(+) <=> NADH(2-) + CO(2) + acetyl-CoA(4-)  (intracellular)
   Genes: MycrhN_0639 or MycrhN_4156

3. 3-Oxopropanoate:NADP+ oxidoreductase (decarboxylating, CoA-acetylating), EC 1.2.1.-, 1.2.1.18
   CO(2) + acetyl-CoA(4-) + NADPH <=> CoA + 3-oxopropanoate + NADP(+)  (intracellular)
   Genes: MycrhN_0639 or MycrhN_4156

4. beta-alanine:2-oxoglutarate aminotransferase, EC 2.6.1.19, 2.6.1.55
   3-oxopropanoate + L-glutamate <=> beta-alanine zwitterion + 2-oxoglutarate  (intracellular)
   Genes: MycrhN_4155 or MycrhN_5469 or MetaCyc_GI37_3565_MONOMER or MetaCyc_GI37_4148_MONOMER or MetaCyc_GI37_5462_MONOMER

5. L-Alanine:3-oxopropanoate aminotransferase, EC 2.6.1.18
   3-oxopropanoate + L-alanine zwitterion <=> beta-alanine zwitterion + pyruvate  (intracellular)
   Genes: MycrhN_4155 or MycrhN_5469

6. 3-oxopropanoate:NADP+ oxidoreductase (CoA-malonylating), EC 1.2.1.-, 1.2.1.18, 1.2.1.75
   H(+) + malonyl-CoA(5-) + NADPH <=> CoA + 3-oxopropanoate + NADP(+)  (intracellular)
   Genes: MycrhN_0639 or MycrhN_4156

7. Acetyl-CoA:carbon-dioxide ligase (ADP-forming), EC 6.4.1.2
   H(+) + malonyl-CoA(5-) + ADP + phosphate <=> acetyl-CoA(4-) + ATP + bicarbonate  (intracellular)
   Genes: MycrhN_2680 or MycrhN_0444 or MycrhN_4089

8. Propanoyl-CoA:carbon-dioxide ligase (ADP-forming), EC 6.4.1.3
   H(+) + (S)-methylmalonyl-CoA(5-) + ADP + phosphate <=> ATP + bicarbonate + propionyl-CoA(4-)  (intracellular)
   Genes: MycrhN_0437

9. (S)-Methylmalonate semialdehyde:NAD+ oxidoreductase (CoA-propanoylating), EC 1.2.1.27
   CoA + NAD(+) + (S)-methylmalonate semialdehyde <=> NADH(2-) + CO(2) + propionyl-CoA(4-)  (intracellular)
   Genes: MycrhN_0639 or MycrhN_4156

10. Acetoacetate carboxy-lyase (acetone-forming), EC 4.1.1.4
   H(+) + acetoacetate <=> CO(2) + acetone  (intracellular)
   Genes: MycrhN_4709

11. 3-Oxopropanoate:NAD+ oxidoreductase (decarboxylating, CoA-acetylating), EC 1.2.1.18
   H(+) + NADH(2-) + (R)-methylmalonyl-CoA(5-) <=> CoA + NAD(+) + (S)-methylmalonate semialdehyde  (intracellular)
   Genes: MycrhN_0639 or MycrhN_4156

12. Propane-1,3-diol:NAD+ 1-oxidoreductase, EC 1.1.1.1, 1.1.1.202
   H(+) + NADH(2-) + propanal <=> propan-1-ol + NAD(+)  (intracellular)
   Genes: MetaCyc_GI37_3023_MONOMER or MetaCyc_GI37_3065_MONOMER

13. propanoyl-CoA:phosphate propanoyltransferase, EC 2.3.1.8, 2.3.1.n10
   CoA + propanoyl phosphate <=> propionyl-CoA(4-) + phosphate  (intracellular)
   Genes: MycrhN_1270

14. Propionyladenylate:CoA propionyltransferase, EC 6.2.1.1, 6.2.1.17
   H(+) + AMP + propionyl-CoA(4-) <=> CoA + propanoyl-AMP(1-)  (intracellular)
   Genes: MycrhN_3019 or MycrhN_3438 or MycrhN_2146 or MycrhN_3074

15. ATP:propanoate adenylyltransferase, EC 2.8.3.1, 6.2.1.1, 6.2.1.17
   H(+) + ATP + propionate <=> diphosphate(3-) + propanoyl-AMP(1-)  (intracellular)
   Genes: MycrhN_3019 or MycrhN_3438 or MycrhN_2146 or MycrhN_3074

16. 3-Hydroxypropionyl-CoA hydro-lyase, EC 4.2.1.116, 4.2.1.17
   H2O + acryloyl-CoA(4-) <=> 3-hydroxypropanoyl-CoA(4-)  (intracellular)
   Genes: MycrhN_0737 or MycrhN_0739 or MycrhN_0791 or MycrhN_1189 or MycrhN_1512 or MycrhN_1976 or MycrhN_2279 or MycrhN_2318 or MycrhN_2350 or MycrhN_2617 or MycrhN_2682 or MycrhN_3025 or MycrhN_3330 or MycrhN_3506 or MycrhN_3507 or MycrhN_3603 or MycrhN_4099 or MycrhN_4172 or MycrhN_5293 or MycrhN_5668 or MycrhN_5967 or MycrhN_6066 or MycrhN_6171

17. ATP:propanoate phosphotransferase, EC 2.7.2.1, 2.7.2.15
   ATP + propionate <=> propanoyl phosphate + ADP  (intracellular)
   Genes: MycrhN_1269

18. 1-aminocyclopropane-1-carboxylate aminohydrolase (isomerizing), EC 3.5.99.7
   NH4(+) + 2-oxobutanoate <=> 1-aminocyclopropanecarboxylic acid zwitterion + H2O  (intracellular)
   Genes: MetaCyc_GI37_2900_MONOMER or MetaCyc_GI37_2924_MONOMER

19. Succinate:CoA ligase (ADP-forming), EC 6.2.1.4, 6.2.1.5
   ADP + phosphate + succinyl-CoA(5-) <=> CoA + succinate(2-) + ATP  (intracellular)
   Genes: MycrhN_3315 or MycrhN_3316

20. Succinate:CoA ligase (GDP-forming), EC 6.2.1.4
   H(+) + CoA + succinate(2-) + GTP <=> GDP(2-) + phosphate + succinyl-CoA(5-)  (intracellular)
   Genes: MycrhN_3315 or MycrhN_3316

21. (R)-Methylmalonyl-CoA CoA-carbonylmutase, EC 5.4.99.2
   succinyl-CoA(5-) <=> (R)-methylmalonyl-CoA(5-)  (intracellular)
   Genes: MycrhN_3894 or MycrhN_3895 or MycrhN_5272 or MycrhN_5273

22. Methylmalonyl-CoA epimerase, EC 5.1.99.1
   (R)-methylmalonyl-CoA(5-) <=> (S)-methylmalonyl-CoA(5-)  (intracellular)
   Genes: MycrhN_3849